One subsystem of Lactobacillus taiwanensis strain 111w (Tjmoutinho/Lactobacillus), a genome-scale metabolic model of Lactobacillus taiwanensis: 6 reactions and 5 genes.
The model file names no subsystems; reactions are grouped by the subsystem or pathway that their identifiers have in BiGG, VMH, KEGG or MetaCyc, so a group may be only a fragment of its pathway.

1. ATP:thiamine diphosphotransferase, EC 2.7.6.2
   ATP + Thiamin <=> AMP + TPP + H+  (cytosol)
   Genes: 508451_._13_._peg_._1668

2. ATP:thiamin-phosphate phosphotransferase, EC 2.7.4.16
   ATP + H+ + Thiamine phosphate <=> ADP + TPP  (cytosol)
   Genes: 508451_._13_._peg_._646

3. Thiamin hydrolase, EC 3.5.99.2
   H2O + Thiamin => H+ + Toxopyrimidine + 4-Methyl-5--2-hydroxyethyl-thiazole  (cytosol)
   Genes: 508451_._13_._peg_._1402

4. ATP:4-amino-5-hydroxymethyl-2-methylpyrimidine 5-phosphotransferase, EC 2.7.1.49
   ATP + Toxopyrimidine <=> ADP + H+ + 4-Amino-5-phosphomethyl-2-methylpyrimidine  (cytosol)
   Genes: 508451_._13_._peg_._1010

5. ATP:4-amino-2-methyl-5-phosphomethylpyrimidine phosphotransferase, EC 2.7.4.7
   ATP + H+ + 4-Amino-5-phosphomethyl-2-methylpyrimidine <=> ADP + 4-Amino-2-methyl-5-diphosphomethylpyrimidine  (cytosol)
   Genes: 508451_._13_._peg_._1010

6. 1-Deoxy-D-xylulose-5-phosphate pyruvate-lyase (carboxylating), EC 2.2.1.7
   Pyruvate + H+ + Glyceraldehyde3-phosphate => CO2 + 1-deoxy-D-xylulose5-phosphate  (cytosol)
   Genes: 508451_._13_._peg_._688

Genes: 508451_._13_._peg_._1010, 508451_._13_._peg_._1668, 508451_._13_._peg_._1402, 508451_._13_._peg_._688, 508451_._13_._peg_._646

Subsystem: Thiamine metabolism